Pathway: Glycolysis / Gluconeogenesis - Rhizobium sp. Pop5
KEGG pathway rhip00010
Organism: Rhizobium sp. Pop5 (Prokaryotes > Bacteria > Alphaproteobacteria > Rhizobium)
Genes are placed on KEGG's reference pathway by orthology. The organism may not use every step.
Only part of this genome's gene assignments is listed here.
Class: Metabolism > Carbohydrate metabolism

## Glycolysis, core module involving three-carbon compounds (module M00002, complete in this genome)
Step 1: Glycerone phosphate <=> D-Glyceraldehyde 3-phosphate. D-Glyceraldehyde 3-phosphate <=> Glycerone phosphate (R01015, EC 5.3.1.1). Catalysed by triosephosphate isomerase (TIM): tpiA (NE852_10715), tpiA (NE852_26945).
Step 2: D-Glyceraldehyde 3-phosphate <=> 3-Phospho-D-glyceroyl phosphate. D-Glyceraldehyde 3-phosphate + Orthophosphate + NAD+ <=> 3-Phospho-D-glyceroyl phosphate + NADH + H+ (R01061, EC 1.2.1.12). Catalysed by glyceraldehyde 3-phosphate dehydrogenase (phosphorylating): gap (NE852_18340).
Step 3: 3-Phospho-D-glyceroyl phosphate <=> 3-Phospho-D-glycerate. ATP + 3-Phospho-D-glycerate <=> ADP + 3-Phospho-D-glyceroyl phosphate (R01512, EC 2.7.2.3). Catalysed by phosphoglycerate kinase: NE852_18360.
Step 4: 3-Phospho-D-glycerate <=> 2-Phospho-D-glycerate. 2-Phospho-D-glycerate <=> 3-Phospho-D-glycerate (R01518, EC 5.4.2.11). Catalysed by 2,3-bisphosphoglycerate-dependent phosphoglycerate mutase: NE852_11500.
Step 5: 2-Phospho-D-glycerate <=> Phosphoenolpyruvate. 2-Phospho-D-glycerate <=> Phosphoenolpyruvate + H2O (R00658, EC 4.2.1.11). Catalysed by enolase 1/2/3: eno (NE852_09775), eno (NE852_32185).
Step 6: Phosphoenolpyruvate => Pyruvate. ATP + Pyruvate <=> ADP + Phosphoenolpyruvate (R00200, EC 2.7.1.40). Catalysed by pyruvate kinase: pyk (NE852_18610).

## Further reactions
  alpha-D-Glucose 6-phosphate <=> D-Fructose 6-phosphate (R13199, EC 5.3.1.9). Catalysed by glucose-6-phosphate isomerase: pgi (NE852_02695).
  Oxaloacetate => Phosphoenolpyruvate. ATP + Oxaloacetate <=> ADP + Phosphoenolpyruvate + CO2 (R00341, EC 4.1.1.49). Catalysed by phosphoenolpyruvate carboxykinase (ATP): NE852_21890.
  Pyruvate + Thiamin diphosphate => 2-(alpha-Hydroxyethyl)thiamine diphosphate. Pyruvate + Thiamin diphosphate <=> 2-(alpha-Hydroxyethyl)thiamine diphosphate + CO2 (R00014, EC 1.2.4.1). Catalysed by pyruvate dehydrogenase E1 component subunit alpha: pdhA (NE852_09785).
  2-(alpha-Hydroxyethyl)thiamine diphosphate + Enzyme N6-(lipoyl)lysine <=> [Dihydrolipoyllysine-residue acetyltransferase] S-acetyldihydrolipoyllysine + Thiamin diphosphate (R03270, EC 1.2.4.1). Catalysed by pyruvate dehydrogenase E1 component subunit alpha: pdhA.
  [Dihydrolipoyllysine-residue acetyltransferase] S-acetyldihydrolipoyllysine <=> Acetyl-CoA + Enzyme N6-(dihydrolipoyl)lysine. Acetyl-CoA + Enzyme N6-(dihydrolipoyl)lysine <=> CoA + [Dihydrolipoyllysine-residue acetyltransferase] S-acetyldihydrolipoyllysine (R02569, EC 2.3.1.12). Catalysed by pyruvate dehydrogenase E2 component (dihydrolipoyllysine-residue acetyltransferase): NE852_09795.
  Enzyme N6-(dihydrolipoyl)lysine <=> Enzyme N6-(lipoyl)lysine. Enzyme N6-(dihydrolipoyl)lysine + NAD+ <=> Enzyme N6-(lipoyl)lysine + NADH + H+ (R07618, EC 1.8.1.4). Catalysed by dihydrolipoyl dehydrogenase: lpdA (NE852_09810), lpdA (NE852_20390), lpdA (NE852_26005).
  alpha-D-Glucose 6-phosphate <=> beta-D-Glucose 6-phosphate (R02739, EC 5.3.1.9). Catalysed by glucose-6-phosphate isomerase: pgi.
  alpha-D-Glucose 6-phosphate <=> beta-D-Fructose 6-phosphate (R02740, EC 5.3.1.9). Catalysed by glucose-6-phosphate isomerase: pgi.
  Pyruvate <=> Phosphoenolpyruvate. ATP + Pyruvate + Orthophosphate <=> AMP + Phosphoenolpyruvate + Diphosphate (R00206, EC 2.7.9.1). Catalysed by pyruvate, orthophosphate dikinase: ppdK (NE852_05690).
  Acetaldehyde <=> Acetate. Acetaldehyde + NADP+ + H2O <=> Acetate + NADPH + H+ (R00711, EC 1.2.1.-). Catalysed by aldehyde dehydrogenase: NE852_19605.

## Modules complete in this genome
  Glycolysis, core module involving three-carbon compounds (M00002)
